# Cardiolipin Biosynthesis CL(20:4(5Z,8Z,11Z,14Z)/14:0/14:0/18:0) (SMP0229166)

Organism: Homo sapiens
Category: Metabolite Pathway / Metabolic

## Description
Cardiolipin (CL) is an important component of the inner mitochondrial membrane where it constitutes about 20% of the total lipid composition. It is essential for the optimal function of numerous enzymes that are involved in mitochondrial energy metabolism (Wikipedia). Cardiolipin biosynthesis occurs mainly in the mitochondria, but there also exists an alternative synthesis route for CDP-diacylglycerol that takes place in the endoplasmic reticulum. This second route may supplement this pathway. All membrane-localized enzymes are coloured dark green in the image. First, dihydroxyacetone phosphate (or glycerone phosphate) from glycolysis is used by the cytosolic enzyme glycerol-3-phosphate dehydrogenase [NAD(+)] to synthesize sn-glycerol 3-phosphate. Second, the mitochondrial outer membrane enzyme glycerol-3-phosphate acyltransferase esterifies an acyl-group to the sn-1 position of sn-glycerol 3-phosphate to form 1-acyl-sn-glycerol 3-phosphate (lysophosphatidic acid or LPA). Third, the enzyme 1-acyl-sn-glycerol-3-phosphate acyltransferase converts LPA into phosphatidic acid (PA or 1,2-diacyl-sn-glycerol 3-phosphate) by esterifying an acyl-group to the sn-2 position of the glycerol backbone. PA is then transferred to the inner mitochondrial membrane to continue cardiolipin synthesis. Fourth, magnesium-dependent phosphatidate cytidylyltransferase catalyzes the conversion of PA into CDP-diacylglycerol. Fifth, CDP-diacylglycerol--glycerol-3-phosphate 3-phosphatidyltransferase synthesizes phosphatidylglycerophosphate (PGP). Sixth, phosphatidylglycerophosphatase and protein-tyrosine phosphatase dephosphorylates PGP to form phosphatidylglycerol (PG). Last, cardiolipin synthase catalyzes the synthesis of cardiolipin by transferring a phosphatidyl group from a second CDP-diacylglycerol to PG. It requires a divalent metal cation cofactor.

## Reactions among these elements
1. Dihydroxyacetone phosphate + NADH => Glycerol 3-phosphate + NAD; catalysed by Glycerol-3-phosphate dehydrogenase [NAD(+)], cytoplasmic (GPD1)
2. Arachidonyl-CoA + Glycerol 3-phosphate => Coenzyme A + LysoPA(20:4(5Z,8Z,11Z,14Z)/0:0); catalysed by Glycerol-3-phosphate acyltransferase (GPAM)

## Proteins
Glycerol-3-phosphate dehydrogenase [NAD(+)], cytoplasmic (GPD1, P21695); 1-Acyl-sn-glycerol-3-phosphate acyltransferase epsilon (AGPAT5, Q9NUQ2); Phosphatidate cytidylyltransferase 2 (CDS2, O95674); CDP-diacylglycerol--glycerol-3-phosphate 3-phosphatidyltransferase, mitochondrial (PGS1, Q32NB8); Phosphatidylglycerophosphatase and protein-tyrosine phosphatase 1 (PTPMT1, Q8WUK0); Cardiolipin synthase (CRLS1, Q9UJA2); Glycerol-3-phosphate acyltransferase

## Genes in the diagram
GPAM

## Metabolites
Arachidonyl-CoA; CDP-DG(14:0/18:0); Coenzyme A; Cytidine monophosphate; Cytidine triphosphate; Dihydroxyacetone phosphate; Glycerol 3-phosphate; Hydrogen Ion; LysoPA(20:4(5Z,8Z,11Z,14Z)/0:0); NAD; NADH; PA(20:4(5Z,8Z,11Z,14Z)/14:0); PG(16:0/16:0); Phosphate; Pyrophosphate; Tetradecanoyl-CoA ; Water

## References
PMID 16678169, PMID 21173190, PMID 22409430, PMID 18238778, PMID 24549054, PMID 7772607, PMID 14702039, PMID 17974005